A KEGG organism pathway
Organism: Bradyrhizobium genosp. A (Prokaryotes > Bacteria > Alphaproteobacteria > Bradyrhizobium)
Projected from a reference pathway through KEGG orthologs, so not all of it need apply to this organism.
Only part of this genome's gene assignments is listed here.

Reactions
Acetoacetate <=> Acetoacetyl-CoA. Succinyl-CoA + Acetoacetate <=> Succinate + Acetoacetyl-CoA (R00410, EC 2.8.3.5). Catalysed by 3-oxoacid CoA-transferase subunit B: ACP2YP_07755.
Acetoacetyl-CoA <=> Acetoacetate. Acetoacetyl-CoA + Acetate <=> Acetoacetate + Acetyl-CoA (R01359, EC 2.8.3.8). Catalysed by acetate CoA/acetoacetate CoA-transferase alpha subunit: ACP2YP_23690.
Succinate <=> Fumarate. Quinone + Succinate <=> Hydroquinone + Fumarate (R02164, EC 1.3.5.1). Catalysed by succinate dehydrogenase flavoprotein subunit: sdhA (ACP2YP_01975), sdhA (ACP2YP_25045); succinate dehydrogenase membrane anchor subunit: sdhD (ACP2YP_01980), sdhD (ACP2YP_25040).
Pyruvate => (S)-2-Acetolactate. (S)-2-Acetolactate + CO2 <=> 2 Pyruvate (R00226, EC 2.2.1.6). Catalysed by acetolactate synthase I/III small subunit: ilvN (ACP2YP_29950).
Butanoyl-CoA <=> Butanoic acid. Butanoyl-CoA + Acetate <=> Butanoic acid + Acetyl-CoA (R01179, EC 2.8.3.8). Catalysed by acetate CoA/acetoacetate CoA-transferase alpha subunit: ACP2YP_23690.
Crotonoyl-CoA <=> (S)-3-Hydroxybutanoyl-CoA. (S)-3-Hydroxybutanoyl-CoA <=> Crotonoyl-CoA + H2O (R03026, EC 4.2.1.17). Catalysed by enoyl-CoA hydratase: ACP2YP_13550.
(S)-3-Hydroxybutanoyl-CoA <=> Acetoacetyl-CoA. (S)-3-Hydroxybutanoyl-CoA + NAD+ <=> Acetoacetyl-CoA + NADH + H+ (R01975, EC 1.1.1.35). Catalysed by 3-hydroxyacyl-CoA dehydrogenase: ACP2YP_36160.
Poly-beta-hydroxybutyrate <=> (R)-3-((R)-3-Hydroxybutanoyloxy)butanoate. Poly-beta-hydroxybutyrate + H2O <=> Poly[(R)-3-hydroxybutanoate]x + (R)-3-((R)-3-Hydroxybutanoyloxy)butanoate (R05118, EC 3.1.1.75). Catalysed by poly(3-hydroxybutyrate) depolymerase: ACP2YP_31010.

The pathway described above: Butanoate metabolism - Bradyrhizobium genosp. A
KEGG pathway bgea00650
Class: Metabolism > Carbohydrate metabolism
